Glycolysis / Gluconeogenesis in Acaricomes phytoseiuli DSM 14247
Subsystem of EMBL GEMs Acaricomes phytoseiuli DSM 14247, a genome-scale metabolic model of Acaricomes phytoseiuli DSM 14247. It holds 19 reactions and 24 genes.
The model file names no subsystems; reactions are grouped by the subsystem or pathway that their identifiers have in BiGG, VMH, KEGG or MetaCyc, so a group may be only a fragment of its pathway.

reaction | equation | compartment | EC | gene rule | PMID
ALCD2y: Alcohol dehydrogenase (ethanol, NADP) | Ethanol + NADP+ <=> Acetaldehyde + H+ + NADPH | cytosol | 1.1.1.1, 1.1.1.184, 1.1.1.2 | WP_018135148.1 | -
ENO: Enolase | D-Glycerate 2-phosphate <=> H2O + Phosphoenolpyruvate | cytosol | 4.2.1.11 | WP_018134784.1 | -
PYK: Pyruvate kinase | ADP + H+ + Phosphoenolpyruvate => ATP + Pyruvate | cytosol | 2.7.1.40 | WP_018135183.1 | -
LDH_L: L-lactate dehydrogenase | L-Lactate + NAD+ <=> H+ + NADH + Pyruvate | cytosol | 1.1.1.27 | WP_043567781.1 | -
G6PI3: Glucose 6 phosphate isomerase | Beta D glucose 6 phosphate <=> D-Fructose 6-phosphate | cytosol | 5.3.1.9 | WP_018135215.1 | -
PFK: Phosphofructokinase | ATP + D-Fructose 6-phosphate => ADP + D-Fructose 1,6-bisphosphate + H+ | cytosol | 2.7.1.11 | WP_018134501.1 or (WP_018134501.1 and WP_018134588.1) | -
FBA: Fructose-bisphosphate aldolase | D-Fructose 1,6-bisphosphate <=> Dihydroxyacetone phosphate + Glyceraldehyde 3-phosphate | cytosol | 4.1.2.13 | WP_018134500.1 or WP_018135385.1 | -
TPI: Triose-phosphate isomerase | Dihydroxyacetone phosphate <=> Glyceraldehyde 3-phosphate | cytosol | 5.3.1.1 | WP_026174761.1 | -
GAPD: Glyceraldehyde-3-phosphate dehydrogenase | Glyceraldehyde 3-phosphate + NAD+ + Phosphate <=> 3-Phospho-D-glyceroyl phosphate + H+ + NADH | cytosol | 1.2.1.59 | WP_018133833.1 or WP_018135208.1 | -
PGK: Phosphoglycerate kinase | 3-Phospho-D-glycerate + ATP <=> 3-Phospho-D-glyceroyl phosphate + ADP | cytosol | 2.7.2.3 | WP_018135209.1 | -
FBP: Fructose-bisphosphatase | D-Fructose 1,6-bisphosphate + H2O => D-Fructose 6-phosphate + Phosphate | cytosol | 3.1.3.11 | WP_018134763.1 or WP_026174707.1 | -
PGI: Glucose-6-phosphate isomerase | D-Glucose 6-phosphate <=> D-Fructose 6-phosphate | cytosol | 5.3.1.9 | WP_018135215.1 | -
GCCc: Glycine-cleavage complex | NAD+ + Dihydrolipolprotein => H+ + NADH + Lipoylprotein | cytosol | 1.8.1.4 | WP_018133987.1 and WP_083906563.1 | -
HEX1: Hexokinase (D-glucose:ATP) | ATP + D-Glucose => ADP + D-Glucose 6-phosphate + H+ | cytosol | 2.7.1.2 | WP_018134502.1 or WP_018134654.1 or WP_018134825.1 | -
PEPCK_re: PEPCK re | GTP + Oxaloacetate => CO2 + GDP + Phosphoenolpyruvate | cytosol | 4.1.1.32 | WP_043567953.1 | -
PGM: Phosphoglycerate mutase | D-Glycerate 2-phosphate <=> 3-Phospho-D-glycerate | cytosol | 5.4.2.12 | WP_018133906.1 or WP_018134895.1 | -
GLCP: Glycogen phosphorylase | Glycogen + Phosphate => D-Glucose 1-phosphate | cytosol | - | - | -
GLGC: Glucose-1-phosphate adenylyltransferase | ATP + D-Glucose 1-phosphate + H+ => ADPglucose + Diphosphate | cytosol | 2.7.7.27 | WP_026174555.1 | -
GLCS1: Glycogen synthase (ADPGlc) | ADPglucose => ADP + Glycogen + H+ | cytosol | 2.4.1.21 | - | -